AA5 (Toepfer-Lab/C7-maize-syncom): Alanine and Aspartate Metabolism
Organism: an organism or community that the file does not name
11 reactions and 15 genes.
The model file names no subsystems; reactions are grouped by the subsystem or pathway that their identifiers have in BiGG, VMH, KEGG or MetaCyc, so a group may be only a fragment of its pathway.

1. Alanine racemase, EC 5.1.1.1
   L-Alanine <=> D-Alanine  (cytosol)
   Genes: WP_079241442.1 or WP_079242135.1 or WP_079243692.1

2. D-Amino acid dehydrogenase, EC 1.4.99.1
   D-Alanine + Flavin adenine dinucleotide oxidized + H2O => Flavin adenine dinucleotide reduced + Ammonium + Pyruvate  (cytosol)
   Genes: WP_079241728.1

3. L-alanine transaminase, EC 2.6.1.2
   2-Oxoglutarate + L-Alanine <=> L-Glutamate + Pyruvate  (cytosol)
   Genes: WP_034694997.1 or WP_238594314.1

4. Aspartate transaminase, EC 2.6.1.1
   2-Oxoglutarate + L-Aspartate <=> L-Glutamate + Oxaloacetate  (cytosol)
   Genes: WP_034694997.1 or WP_079241406.1 or WP_079241828.1 or WP_079241973.1

5. L-asparaginase, EC 3.5.1.1, 3.5.1.38, 3.5.5.4
   L-Asparagine + H2O => L-Aspartate + Ammonium  (periplasm)
   Genes: WP_079240590.1

6. Aspartate racemase, EC 5.1.1.13
   D-Aspartate <=> L-Aspartate  (cytosol)
   Genes: WP_052187021.1

7. Asparagine synthase (glutamine-hydrolysing), EC 6.3.5.4
   L-Aspartate + ATP + L-Glutamine + H2O => AMP + L-Asparagine + L-Glutamate + H+ + Diphosphate  (cytosol)
   Genes: WP_079240618.1 or WP_079243491.1

8. L-asparaginase, EC 3.5.1.1, 3.5.1.38, 3.5.5.4
   L-Asparagine + H2O => L-Aspartate + Ammonium  (cytosol)
   Genes: WP_079240590.1

9. Asparagine synthetase, EC 6.3.1.1, 6.3.5.4
   L-Aspartate + ATP + Ammonium => AMP + L-Asparagine + H+ + Diphosphate  (cytosol)
   Genes: WP_079240618.1

10. L-aspartate oxidase, EC 1.4.3.16, 1.4.3.2
   L-Aspartate + H2O + O2 => Hydrogen peroxide + Ammonium + Oxaloacetate  (cytosol)
   Genes: WP_079241278.1

11. L-aspartase, EC 4.3.1.1
   L-Aspartate => Fumarate + Ammonium  (cytosol)
   Genes: WP_079240740.1

Genes: WP_079241442.1, WP_079242135.1, WP_079243692.1, WP_034694997.1, WP_238594314.1, WP_079240590.1, WP_079240618.1, WP_079243491.1, WP_079241278.1, WP_052187021.1, WP_079240740.1, WP_079241406.1, WP_079241828.1, WP_079241973.1, WP_079241728.1